Glycerophospholipid metabolism in an organism or community that the file does not name
Subsystem of SRR9205813.asm1 (Gibbons-Lab/2021_microbiome_course_data), a genome-scale metabolic model of an organism or community that the file does not name. It holds 98 reactions and 12 genes.
The model file names no subsystems; reactions are grouped by the subsystem or pathway that their identifiers have in BiGG, VMH, KEGG or MetaCyc, so a group may be only a fragment of its pathway.

- 2-Acyl-sn-glycero-3-phosphoethanolamine (n-C14:0) + ATP + Tetradecanoate (n-C14:0) => AMP + Phosphatidylethanolamine (ditetradecanoyl, n-C14:0) + Diphosphate in the cytosol. 2-acyl-glycerophospho-ethanolamine acyltransferase (n-C14:0), encoded by k141_73_455.
- 2-Acyl-sn-glycero-3-phosphoethanolamine (n-C16:0) + ATP + Hexadecanoate (n-C16:0) => AMP + Phosphatidylethanolamine (dihexadecanoyl, n-C16:0) + Diphosphate in the cytosol. 2-acyl-glycerophospho-ethanolamine acyltransferase (n-C16:0) (EC 2.3.1.40), encoded by k141_73_455.
- 2-Acyl-sn-glycero-3-phosphoethanolamine (n-C18:0) + ATP + Octadecanoate (n-C18:0) => AMP + Phosphatidylethanolamine (dioctadecanoyl, n-C18:0) + Diphosphate in the cytosol. 2-acyl-glycerophospho-ethanolamine acyltransferase (n-C18:0) (EC 2.3.1.40), encoded by k141_73_455.
- 2-Acyl-sn-glycero-3-phosphoethanolamine (n-C18:1) + ATP + Octadecenoate (n-C18:1) => AMP + Phosphatidylethanolamine (dioctadec-11-enoyl, n-C18:1) + Diphosphate in the cytosol. 2-acyl-glycerophospho-ethanolamine acyltransferase (n-C18:1), encoded by k141_73_455.
- 2-Acyl-sn-glycero-3-phosphoglycerol (n-C18:1) + ATP + Octadecenoate (n-C18:1) => AMP + Phosphatidylglycerol (dioctadec-11-enoyl, n-C18:1) + Diphosphate in the cytosol. 2-acyl-glycerophospho-glycerol acyltransferase (n-C18:1), encoded by k141_73_455.
- Dodecanoyl-ACP (n-C12:0ACP) + H+ + Phosphate => Acyl carrier protein + Dodecanoly-phosphate (n-C12:0) in the cytosol. Acyl-(acyl carrier protein):phosphate acyltransferase (C12:0), encoded by k141_45_28.
- Dodecanoly-phosphate (n-C12:0) + H2O => Dodecanoate (n-C12:0) + 2 H+ + Phosphate in the cytosol. Acylphosphatase (C12:0), no gene assigned.
- 2-Acyl-sn-glycero-3-phosphoglycerol (n-C12:0) + ATP + Dodecanoate (n-C12:0) => AMP + Phosphatidylglycerol (didodecanoyl, n-C12:0) + Diphosphate in the cytosol. 2-acyl-glycerophospho-glycerol acyltransferase (n-C12:0), encoded by k141_73_455.
- H+ + Phosphate + Cis-tetradec-7-enoyl-[acyl-carrier protein] (n-C14:1) => Acyl carrier protein + Tetradecanoyl-phosphate (n-C14:1) in the cytosol. Acyl-(acyl carrier protein):phosphate acyltransferase (C14:1), encoded by k141_45_28.
- H2O + Tetradecanoyl-phosphate (n-C14:1) => 2 H+ + Phosphate + Tetradecenoate (n-C14:1) in the cytosol. Acylphosphatase (C14:1), no gene assigned.
- 2-Acyl-sn-glycero-3-phosphoethanolamine (n-C14:1) + ATP + Tetradecenoate (n-C14:1) => AMP + Phosphatidylethanolamine (ditetradec-7-enoyl, n-C14:1) + Diphosphate in the cytosol. 2-acyl-glycerophospho-ethanolamine acyltransferase (n-C14:1), encoded by k141_73_455.
- 2-Acyl-sn-glycero-3-phosphoglycerol (n-C14:1) + ATP + Tetradecenoate (n-C14:1) => AMP + Phosphatidylglycerol (ditetradec-7-enoyl, n-C14:1) + Diphosphate in the cytosol. 2-acyl-glycerophospho-glycerol acyltransferase (n-C14:1), encoded by k141_73_455.
- H+ + Cis-hexadec-9-enoyl-[acyl-carrier protein] (n-C16:1) + Phosphate => Acyl carrier protein + Hexadecanoyl-phosphate (n-C16:1) in the cytosol. Acyl-(acyl carrier protein):phosphate acyltransferase (C16:1), encoded by k141_45_28.
- H2O + Hexadecanoyl-phosphate (n-C16:1) => 2 H+ + Hexadecenoate (n-C16:1) + Phosphate in the cytosol. Acylphosphatase (C16:1), no gene assigned.
- 2-Acyl-sn-glycero-3-phosphoethanolamine (n-C16:1) + ATP + Hexadecenoate (n-C16:1) => AMP + Phosphatidylethanolamine (dihexadec-9enoyl, n-C16:1) + Diphosphate in the cytosol. 2-acyl-glycerophospho-ethanolamine acyltransferase (n-C16:1), encoded by k141_73_455.
- 1,2-Diacyl-sn-glycerol (ditetradecanoyl, n-C14:0) + ATP => ADP + H+ + 1,2-ditetradecanoyl-sn-glycerol 3-phosphate in the cytosol. Diacylglycerol kinase (n-C14:0), encoded by k141_16_76 or k141_73_475.
- CTP + H+ + 1,2-ditetradecanoyl-sn-glycerol 3-phosphate => CDP-1,2-ditetradecanoylglycerol + Diphosphate in the cytosol. CDP-diacylglycerol synthetase (n-C14:0) (EC 2.7.7.41), encoded by k141_21_180 or k141_62_138.
- CDP-1,2-ditetradecanoylglycerol + Glycerol 3-phosphate => CMP + H+ + Phosphatidylglycerophosphate (ditetradecanoyl, n-C14:0) in the cytosol. Phosphatidylglycerol synthase (n-C14:0), no gene assigned.
- H2O + Phosphatidylglycerophosphate (ditetradecanoyl, n-C14:0) => Phosphatidylglycerol (ditetradecanoyl, n-C14:0) + Phosphate in the cytosol. Phosphatidylglycerol phosphate phosphatase (n-C14:0), no gene assigned.
- 1,2-Diacyl-sn-glycerol (ditetradec-7-enoyl, n-C14:1) + ATP => ADP + H+ + 1,2-ditetradec-7-enoyl-sn-glycerol 3-phosphate in the cytosol. Diacylglycerol kinase (n-C14:1), encoded by k141_73_475.
- CTP + H+ + 1,2-ditetradec-7-enoyl-sn-glycerol 3-phosphate => CDP-1,2-ditetradec-7-enoylglycerol + Diphosphate in the cytosol. CDP-diacylglycerol synthetase (n-C14:1) (EC 2.7.7.41), encoded by k141_21_180 or k141_62_138.
- CDP-1,2-ditetradec-7-enoylglycerol + Glycerol 3-phosphate => CMP + H+ + Phosphatidylglycerophosphate (ditetradec-7-enoyl, n-C14:1) in the cytosol. Phosphatidylglycerol synthase (n-C14:1), no gene assigned.
- CDP-1,2-ditetradec-7-enoylglycerol + L-Serine => CMP + H+ + Phosphatidylserine (ditetradec-7-enoyl, n-C14:1) in the cytosol. Phosphatidylserine syntase (n-C14:1), encoded by k141_21_119.
- H+ + Phosphatidylserine (ditetradec-7-enoyl, n-C14:1) => CO2 + Phosphatidylethanolamine (ditetradec-7-enoyl, n-C14:1) in the cytosol. Phosphatidylserine decarboxylase (n-C14:1), encoded by k141_21_120.
- 1,2-Diacyl-sn-glycerol (dihexadecanoyl, n-C16:0) + ATP => ADP + H+ + 1,2-dihexadecanoyl-sn-glycerol 3-phosphate in the cytosol. Diacylglycerol kinase (n-C16:0) (EC 2.7.1.107), encoded by k141_16_76 or k141_73_475.
- CTP + H+ + 1,2-dihexadecanoyl-sn-glycerol 3-phosphate => CDP-1,2-dihexadecanoylglycerol + Diphosphate in the cytosol. CDP-diacylglycerol synthetase (n-C16:0) (EC 2.7.7.41), encoded by k141_21_180 or k141_62_138.
- CDP-1,2-dihexadecanoylglycerol + Phosphatidylglycerol (dihexadecanoyl, n-C16:0) <=> Cardiolipin (tetrahexadecanoyl, n-C16:0) + CMP + H+ in the cytosol. CLS, no gene assigned.
- 2 Phosphatidylglycerol (dihexadecanoyl, n-C16:0) <=> Cardiolipin (tetrahexadecanoyl, n-C16:0) + Glycerol in the cytosol. Cardiolipin synthase (n-C16:0), encoded by k141_21_155.
- CDP-1,2-dihexadecanoylglycerol + Glycerol 3-phosphate => CMP + H+ + Phosphatidylglycerophosphate (dihexadecanoyl, n-C16:0) in the cytosol. Phosphatidylglycerol synthase (n-C16:0) (EC 2.7.8.5), no gene assigned.
- H2O + Phosphatidylglycerophosphate (dihexadecanoyl, n-C16:0) => Phosphatidylglycerol (dihexadecanoyl, n-C16:0) + Phosphate in the cytosol. Phosphatidylglycerol phosphate phosphatase (n-C16:0) (EC 3.1.3.27), encoded by k141_16_76.
- 1,2-Diacyl-sn-glycerol (dihexadec-9-enoyl, n-C16:1) + ATP => ADP + H+ + 1,2-dihexadec-9-enoyl-sn-glycerol 3-phosphate in the cytosol. Diacylglycerol kinase (n-C16:1), encoded by k141_16_76 or k141_73_475.
- CTP + H+ + 1,2-dihexadec-9-enoyl-sn-glycerol 3-phosphate => CDP-1,2-dihexadec-9-enoylglycerol + Diphosphate in the cytosol. CDP-diacylglycerol synthetase (n-C16:1) (EC 2.7.7.41), encoded by k141_21_180 or k141_62_138.
- CDP-1,2-dihexadec-9-enoylglycerol + Glycerol 3-phosphate => CMP + H+ + Phosphatidylglycerophosphate (dihexadec-9-enoyl, n-C16:1) in the cytosol. Phosphatidylglycerol synthase (n-C16:1) (EC 2.7.8.5), no gene assigned.
- H2O + Phosphatidylglycerophosphate (dihexadec-9-enoyl, n-C16:1) => Phosphatidylglycerol (dihexadec-9-enoyl, n-C16:1) + Phosphate in the cytosol. Phosphatidylglycerol phosphate phosphatase (n-C16:1) (EC 3.1.3.27), no gene assigned.
- CDP-1,2-dihexadec-9-enoylglycerol + L-Serine => CMP + H+ + Phosphatidylserine (dihexadec-9-enoyl, n-C16:1) in the cytosol. Phosphatidylserine syntase (n-C16:1) (EC 2.7.8.8), encoded by k141_21_119.
- H+ + Phosphatidylserine (dihexadec-9-enoyl, n-C16:1) => CO2 + Phosphatidylethanolamine (dihexadec-9enoyl, n-C16:1) in the cytosol. Phosphatidylserine decarboxylase (n-C16:1) (EC 4.1.1.65), encoded by k141_21_120.
- 1,2-Diacyl-sn-glycerol (dioctadecanoyl, n-C18:0) + ATP => ADP + H+ + 1,2-dioctadecanoyl-sn-glycerol 3-phosphate in the cytosol. Diacylglycerol kinase (n-C18:0), encoded by k141_16_76 or k141_73_475.
- CTP + H+ + 1,2-dioctadecanoyl-sn-glycerol 3-phosphate => CDP-1,2-dioctadecanoylglycerol + Diphosphate in the cytosol. CDP-diacylglycerol synthetase (n-C18:0) (EC 2.7.7.41), encoded by k141_21_180 or k141_62_138.
- CDP-1,2-dioctadecanoylglycerol + Glycerol 3-phosphate => CMP + H+ + Phosphatidylglycerophosphate (dioctadecanoyl, n-C18:0) in the cytosol. Phosphatidylglycerol synthase (n-C18:0) (EC 2.7.8.5), no gene assigned.
- H2O + Phosphatidylglycerophosphate (dioctadecanoyl, n-C18:0) => Phosphatidylglycerol (dioctadecanoyl, n-C18:0) + Phosphate in the cytosol. Phosphatidylglycerol phosphate phosphatase (n-C18:0) (EC 3.1.3.27), no gene assigned.
- 1,2-Diacyl-sn-glycerol (dioctadec-11-enoyl, n-C18:1) + ATP => ADP + H+ + 1,2-dioctadec-11-enoyl-sn-glycerol 3-phosphate in the cytosol. Diacylglycerol kinase (n-C18:1), encoded by k141_16_76 or k141_73_475.
- CTP + H+ + 1,2-dioctadec-11-enoyl-sn-glycerol 3-phosphate => CDP-1,2-dioctadec-11-enoylglycerol + Diphosphate in the cytosol. CDP-diacylglycerol synthetase (n-C18:1) (EC 2.7.7.41), encoded by k141_21_180 or k141_62_138.
- CDP-1,2-dioctadec-11-enoylglycerol + Glycerol 3-phosphate => CMP + H+ + Phosphatidylglycerophosphate (dioctadec-11-enoyl, n-C18:1) in the cytosol. Phosphatidylglycerol synthase (n-C18:1) (EC 2.7.8.5), no gene assigned.
- Dihydroxyacetone phosphate + H+ + NADH <=> Glycerol 3-phosphate + NAD+ in the cytosol. Glycerol 3 phosphate dehydrogenase  NAD (EC 1.1.1.8, 1.1.1.94), encoded by k141_62_343.
- Dodecanoyl-ACP (n-C12:0ACP) + Glycerol 3-phosphate => 1-dodecanoyl-sn-glycerol 3-phosphate + Acyl carrier protein in the cytosol. Glycerol-3-phosphate acyltransferase (C12:0) (EC 2.3.1.15), encoded by k141_45_28.
- 1-dodecanoyl-sn-glycerol 3-phosphate + Dodecanoyl-ACP (n-C12:0ACP) => Acyl carrier protein + 1,2-didodecanoyl-sn-glycerol 3-phosphate in the cytosol. 1-tetradecanoyl-sn-glycerol 3-phosphate O-acyltransferase (n-C12:0) (EC 2.3.1.51), encoded by k141_22_152.
- CTP + H+ + 1,2-didodecanoyl-sn-glycerol 3-phosphate => CDP-1,2-didodecanoylglycerol + Diphosphate in the cytosol. CDP-diacylglycerol synthetase (n-C12:0) (EC 2.7.7.41), encoded by k141_21_180 or k141_62_138.
- CDP-1,2-didodecanoylglycerol + Glycerol 3-phosphate => CMP + H+ + Phosphatidylglycerophosphate (didodecanoyl, n-C12:0) in the cytosol. Phosphatidylglycerol synthase (n-C12:0) (EC 2.7.8.5), no gene assigned.
- CDP-1,2-didodecanoylglycerol + L-Serine => CMP + H+ + Phosphatidylserine (didodecanoyl, n-C12:0) in the cytosol. Phosphatidylserine syntase (n-C12:0) (EC 2.7.8.8), encoded by k141_21_119.
- H+ + Phosphatidylserine (didodecanoyl, n-C12:0) => CO2 + Phosphatidylethanolamine (didodecanoyl, n-C12:0) in the cytosol. Phosphatidylserine decarboxylase (n-C12:0) (EC 4.1.1.65), encoded by k141_21_120.
- Glycerol 3-phosphate + Cis-tetradec-7-enoyl-[acyl-carrier protein] (n-C14:1) => 1-tetradec-7-enoyl-sn-glycerol 3-phosphate + Acyl carrier protein in the cytosol. Glycerol-3-phosphate acyltransferase (C14:1) (EC 2.3.1.15), encoded by k141_45_28.
- 1-tetradec-7-enoyl-sn-glycerol 3-phosphate + Cis-tetradec-7-enoyl-[acyl-carrier protein] (n-C14:1) => Acyl carrier protein + 1,2-ditetradec-7-enoyl-sn-glycerol 3-phosphate in the cytosol. 1-tetradec-7-enoyl-sn-glycerol 3-phosphate O-acyltransferase (n-C14:1) (EC 2.3.1.51), encoded by k141_22_152.
- Glycerol 3-phosphate + Cis-hexadec-9-enoyl-[acyl-carrier protein] (n-C16:1) => 1-hexadec-9-enoyl-sn-glycerol 3-phosphate + Acyl carrier protein in the cytosol. Glycerol-3-phosphate acyltransferase (C16:1) (EC 2.3.1.15), encoded by k141_45_28.
- 1-hexadec-9-enoyl-sn-glycerol 3-phosphate + Cis-hexadec-9-enoyl-[acyl-carrier protein] (n-C16:1) => Acyl carrier protein + 1,2-dihexadec-9-enoyl-sn-glycerol 3-phosphate in the cytosol. 1-hexadec-7-enoyl-sn-glycerol 3-phosphate O-acyltransferase (n-C16:1) (EC 2.3.1.51), encoded by k141_22_152.
- 2-Acyl-sn-glycero-3-phosphoethanolamine (n-C14:1) + H2O => Sn-Glycero-3-phosphoethanolamine + H+ + Tetradecenoate (n-C14:1) in the cytosol. Lysophospholipase L2 (2-acylglycerophosphoethanolamine, n-C14:1), no gene assigned.
- Sn-Glycero-3-phosphoethanolamine + H2O => Ethanolamine + Glycerol 3-phosphate + H+ in the cytosol. Glycerophosphodiester phosphodiesterase (Glycerophosphoethanolamine) (EC 3.1.4.2, 3.1.4.46), no gene assigned.
- 2-Acyl-sn-glycero-3-phosphoethanolamine (n-C16:1) + H2O => Sn-Glycero-3-phosphoethanolamine + H+ + Hexadecenoate (n-C16:1) in the cytosol. Lysophospholipase L2 (2-acylglycerophosphoethanolamine, n-C16:1), no gene assigned.
- H2O + Phosphatidylglycerophosphate (didodecanoyl, n-C12:0) => Phosphatidylglycerol (didodecanoyl, n-C12:0) + Phosphate in the periplasm. Phosphatidylglycerol phosphate phosphatase (periplasm, n-C14:0) (EC 3.1.3.27), no gene assigned.
- 2 Phosphatidylglycerol (didodecanoyl, n-C12:0) <=> Cardiolipin (tetradodecanoyl, n-C12:0) + Glycerol in the periplasm. Cardiolipin synthase (periplasmic, n-C12:0), encoded by k141_21_155 or k141_62_268.
- Cardiolipin (tetradodecanoyl, n-C12:0) + H2O => H+ + 1,2-didodecanoyl-sn-glycerol 3-phosphate + Phosphatidylglycerol (didodecanoyl, n-C12:0) in the periplasm. Cardiolipin hydrolase (periplasm, n-C12:0), no gene assigned.
- H2O + 1,2-didodecanoyl-sn-glycerol 3-phosphate => 1-dodecanoyl-sn-glycerol 3-phosphate + Dodecanoate (n-C12:0) + H+ in the periplasm. Phospholipase A2 (phosphatidate, n-C12:0) (periplasm) (EC 3.1.1.4), no gene assigned.
- 1-dodecanoyl-sn-glycerol 3-phosphate + H2O => Dodecanoate (n-C12:0) + Glycerol 3-phosphate + H+ in the periplasm. Lysophospholipase L1 (2-acylglycerophosphotidate, n-C12:0) (periplasm) (EC 3.1.1.5), no gene assigned.
- H2O + Phosphatidylglycerol (didodecanoyl, n-C12:0) => 2-Acyl-sn-glycero-3-phosphoglycerol (n-C12:0) + Dodecanoate (n-C12:0) + H+ in the periplasm. Phospholipase A1 (phosphatidylglycerol, n-C12:0) (periplasm), no gene assigned.
- 2 Phosphatidylglycerol (ditetradecanoyl, n-C14:0) <=> Cardiolipin (tetratetradecanoyl, n-C14:0) + Glycerol in the periplasm. Cardiolipin synthase (periplasmic, n-C14:0), encoded by k141_21_155 or k141_62_268.
- Cardiolipin (tetratetradecanoyl, n-C14:0) + H2O => H+ + 1,2-ditetradecanoyl-sn-glycerol 3-phosphate + Phosphatidylglycerol (ditetradecanoyl, n-C14:0) in the periplasm. Cardiolipin hydrolase (periplasm, n-C14:0), no gene assigned.
- H2O + 1,2-ditetradecanoyl-sn-glycerol 3-phosphate => 1,2-Diacyl-sn-glycerol (ditetradecanoyl, n-C14:0) + Phosphate in the periplasm. Phosphatidate phosphatase (periplasmic, n-C14:0), no gene assigned.
- 2 Phosphatidylglycerol (ditetradec-7-enoyl, n-C14:1) <=> Cardiolipin (tetratetradec-7-enoyl, n-C14:1) + Glycerol in the periplasm. Cardiolipin synthase (periplasmic, n-C14:1), encoded by k141_21_155 or k141_62_268.
- Cardiolipin (tetratetradec-7-enoyl, n-C14:1) + H2O => H+ + 1,2-ditetradec-7-enoyl-sn-glycerol 3-phosphate + Phosphatidylglycerol (ditetradec-7-enoyl, n-C14:1) in the periplasm. Cardiolipin hydrolase (periplasm, n-C14:1), no gene assigned.
- H2O + 1,2-ditetradec-7-enoyl-sn-glycerol 3-phosphate => 1,2-Diacyl-sn-glycerol (ditetradec-7-enoyl, n-C14:1) + Phosphate in the periplasm. Phosphatidate phosphatase (periplasmic, n-C14:1), no gene assigned.
- H2O + Phosphatidylglycerol (ditetradec-7-enoyl, n-C14:1) => 2-Acyl-sn-glycero-3-phosphoglycerol (n-C14:1) + H+ + Tetradecenoate (n-C14:1) in the periplasm. Phospholipase A1 (phosphatidylglycerol, n-C14:1) (periplasm), no gene assigned.
- 2 Phosphatidylglycerol (dihexadecanoyl, n-C16:0) <=> Cardiolipin (tetrahexadecanoyl, n-C16:0) + Glycerol in the periplasm. Cardiolipin synthase (periplasmic, n-C16:0), encoded by k141_21_155 or k141_62_268.
- Cardiolipin (tetrahexadecanoyl, n-C16:0) + H2O => H+ + 1,2-dihexadecanoyl-sn-glycerol 3-phosphate + Phosphatidylglycerol (dihexadecanoyl, n-C16:0) in the periplasm. Cardiolipin hydrolase (periplasm, n-C16:0), no gene assigned.
- H2O + 1,2-dihexadecanoyl-sn-glycerol 3-phosphate => 1,2-Diacyl-sn-glycerol (dihexadecanoyl, n-C16:0) + Phosphate in the periplasm. Phosphatidate phosphatase (periplasmic, n-C16:0) (EC 3.1.3.4), no gene assigned.
- 2 Phosphatidylglycerol (dihexadec-9-enoyl, n-C16:1) <=> Cardiolipin (tetrahexadec-9-enoyl, n-C16:1) + Glycerol in the periplasm. Cardiolipin synthase (periplasmic, n-C16:1), encoded by k141_21_155 or k141_62_268.
- Cardiolipin (tetrahexadec-9-enoyl, n-C16:1) + H2O => H+ + 1,2-dihexadec-9-enoyl-sn-glycerol 3-phosphate + Phosphatidylglycerol (dihexadec-9-enoyl, n-C16:1) in the periplasm. Cardiolipin hydrolase (periplasm, n-C16:1), no gene assigned.
- H2O + 1,2-dihexadec-9-enoyl-sn-glycerol 3-phosphate => 1,2-Diacyl-sn-glycerol (dihexadec-9-enoyl, n-C16:1) + Phosphate in the periplasm. Phosphatidate phosphatase (periplasmic, n-C16:1), no gene assigned.
- 2 Phosphatidylglycerol (dioctadecanoyl, n-C18:0) <=> Cardiolipin (tetraoctadecanoyl, n-C18:0) + Glycerol in the periplasm. Cardiolipin synthase (periplasmic, n-C18:0), encoded by k141_21_155 or k141_62_268.
- Cardiolipin (tetraoctadecanoyl, n-C18:0) + H2O => H+ + 1,2-dioctadecanoyl-sn-glycerol 3-phosphate + Phosphatidylglycerol (dioctadecanoyl, n-C18:0) in the periplasm. Cardiolipin hydrolase (periplasm, n-C18:0), no gene assigned.
- H2O + 1,2-dioctadecanoyl-sn-glycerol 3-phosphate => 1,2-Diacyl-sn-glycerol (dioctadecanoyl, n-C18:0) + Phosphate in the periplasm. Phosphatidate phosphatase (periplasmic, n-C18:0), no gene assigned.
- 2 Phosphatidylglycerol (dioctadec-11-enoyl, n-C18:1) <=> Cardiolipin (tetraoctadec-11-enoyl, n-C18:1) + Glycerol in the periplasm. Cardiolipin synthase (periplasmic, n-C18:1), encoded by k141_21_155 or k141_62_268.
- Cardiolipin (tetraoctadec-11-enoyl, n-C18:1) + H2O => H+ + 1,2-dioctadec-11-enoyl-sn-glycerol 3-phosphate + Phosphatidylglycerol (dioctadec-11-enoyl, n-C18:1) in the periplasm. Cardiolipin hydrolase (periplasm, n-C18:1), no gene assigned.
- H2O + 1,2-dioctadec-11-enoyl-sn-glycerol 3-phosphate => 1,2-Diacyl-sn-glycerol (dioctadec-11-enoyl, n-C18:1) + Phosphate in the periplasm. Phosphatidate phosphatase (periplasmic, n-C18:1), no gene assigned.
- H2O + Phosphatidylglycerol (dioctadec-11-enoyl, n-C18:1) => 2-Acyl-sn-glycero-3-phosphoglycerol (n-C18:1) + H+ + Octadecenoate (n-C18:1) in the periplasm. Phospholipase A1 (phosphatidylglycerol, n-C18:1) (periplasm), no gene assigned.
- H2O + Phosphatidylglycerophosphate (ditetradecanoyl, n-C14:0) => Phosphatidylglycerol (ditetradecanoyl, n-C14:0) + Phosphate in the periplasm. Phosphatidylglycerol phosphate phosphatase (periplasm, n-C14:0), no gene assigned.
- H2O + Phosphatidylglycerophosphate (ditetradec-7-enoyl, n-C14:1) => Phosphatidylglycerol (ditetradec-7-enoyl, n-C14:1) + Phosphate in the periplasm. Phosphatidylglycerol phosphate phosphatase (periplasm, n-C14:1), no gene assigned.
- H2O + Phosphatidylglycerophosphate (dihexadecanoyl, n-C16:0) => Phosphatidylglycerol (dihexadecanoyl, n-C16:0) + Phosphate in the periplasm. Phosphatidylglycerol phosphate phosphatase (periplasm, n-C16:0) (EC 3.1.3.27), no gene assigned.
- H2O + Phosphatidylglycerophosphate (dihexadec-9-enoyl, n-C16:1) => Phosphatidylglycerol (dihexadec-9-enoyl, n-C16:1) + Phosphate in the periplasm. Phosphatidylglycerol phosphate phosphatase (periplasm, n-C16:1) (EC 3.1.3.27), no gene assigned.
- H2O + Phosphatidylglycerophosphate (dioctadecanoyl, n-C18:0) => Phosphatidylglycerol (dioctadecanoyl, n-C18:0) + Phosphate in the periplasm. Phosphatidylglycerol phosphate phosphatase (periplasm, n-C18:0) (EC 3.1.3.27), no gene assigned.
- H2O + Phosphatidylglycerophosphate (dioctadec-11-enoyl, n-C18:1) => Phosphatidylglycerol (dioctadec-11-enoyl, n-C18:1) + Phosphate in the periplasm. Phosphatidylglycerol phosphate phosphatase (periplasm, n-C18:1) (EC 3.1.3.27), no gene assigned.
- H2O + Phosphatidylethanolamine (ditetradecanoyl, n-C14:0) => 2-Acyl-sn-glycero-3-phosphoethanolamine (n-C14:0) + H+ + Tetradecanoate (n-C14:0) in the periplasm. Phospholipase A1 (phosphatidylethanolamine, n-C14:0) (periplasm), no gene assigned.
- H2O + Phosphatidylethanolamine (ditetradec-7-enoyl, n-C14:1) => 2-Acyl-sn-glycero-3-phosphoethanolamine (n-C14:1) + H+ + Tetradecenoate (n-C14:1) in the periplasm. Phospholipase A1 (phosphatidylethanolamine, n-C14:1) (periplasm), no gene assigned.
- H2O + Phosphatidylethanolamine (dihexadecanoyl, n-C16:0) => 2-Acyl-sn-glycero-3-phosphoethanolamine (n-C16:0) + H+ + Hexadecanoate (n-C16:0) in the periplasm. Phospholipase A1 (phosphatidylethanolamine, n-C16:0) (periplasm) (EC 3.1.1.32), no gene assigned.
- H2O + Phosphatidylethanolamine (dihexadec-9enoyl, n-C16:1) => 2-Acyl-sn-glycero-3-phosphoethanolamine (n-C16:1) + H+ + Hexadecenoate (n-C16:1) in the periplasm. Phospholipase A1 (phosphatidylethanolamine, n-C16:1) (periplasm), no gene assigned.
- H2O + Phosphatidylethanolamine (dioctadecanoyl, n-C18:0) => 2-Acyl-sn-glycero-3-phosphoethanolamine (n-C18:0) + H+ + Octadecanoate (n-C18:0) in the periplasm. Phospholipase A1 (phosphatidylethanolamine, n-C18:0) (periplasm) (EC 3.1.1.32), no gene assigned.
- H2O + Phosphatidylethanolamine (dioctadec-11-enoyl, n-C18:1) => 2-Acyl-sn-glycero-3-phosphoethanolamine (n-C18:1) + H+ + Octadecenoate (n-C18:1) in the periplasm. Phospholipase A1 (phosphatidylethanolamine, n-C18:1) (periplasm), no gene assigned.
- H2O + Phosphatidylethanolamine (didodecanoyl, n-C12:0) => 1-Acyl-sn-glycero-3-phosphoethanolamine (n-C12:0) + Dodecanoate (n-C12:0) + H+ in the periplasm. Phospholipase A2 (phosphatidylethanolamine, n-C12:0) (periplasm), no gene assigned.
- 1-Acyl-sn-glycero-3-phosphoethanolamine (n-C12:0) + H2O => Dodecanoate (n-C12:0) + Sn-Glycero-3-phosphoethanolamine + H+ in the periplasm. Lysophospholipase L1 (2-acylglycerophosphoethanolamine, n-C12:0) (periplasm), no gene assigned.
- Sn-Glycero-3-phosphoethanolamine + H2O => Ethanolamine + Glycerol 3-phosphate + H+ in the periplasm. Glycerophosphodiester phosphodiesterase (Glycerophosphoethanolamine) (EC 3.1.4.2, 3.1.4.46), no gene assigned.